One subsystem of 17485 (SBRG/Pseudomonas_putida_GEMs), a genome-scale metabolic model of an organism or community that the file does not name: 3 reactions and 4 genes.
The model file names no subsystems; reactions are grouped by the subsystem or pathway that their identifiers have in BiGG, VMH, KEGG or MetaCyc, so a group may be only a fragment of its pathway.

reaction | equation | compartment | EC | gene rule | PMID
dihydropyrimidinase 5 6 dihydrouracil | 5,6-dihydrouracil + H2O → N-Carbamoyl-beta-alanine + H+ | cytosol | 3.5.2.2 | pydB | -
b ureidopropionase | N-Carbamoyl-beta-alanine + H2O + 2 H+ → Beta-Alanine + CO2 + Ammonium | cytosol | 3.5.1.6 | PP_4034 | -
dihydrouracil dehydrogenase NADP | 5,6-dihydrouracil + NADP+ ⇌ H+ + NADPH + Uracil | cytosol | 1.3.1.2 | pydA and pydX | -

Genes: PP_4034, pydB, pydA, pydX

Subsystem: Pyrimidine catabolism